Amino sugar and nucleotide sugar metabolism in Dialister sp. CAG:486
Subsystem of 1262870.0 (lanl/friendlyNets), a genome-scale metabolic model of Dialister sp. CAG:486. It holds 7 reactions and 6 genes.
The model file names no subsystems; reactions are grouped by the subsystem or pathway that their identifiers have in BiGG, VMH, KEGG or MetaCyc, so a group may be only a fragment of its pathway.

- NADP + UDP-MurNAc ⇌ UDP-N-acetylglucosamine enolpyruvate + NADPH + H+ in the cytosol. UDP-N-acetylmuramate:NADP+ oxidoreductase (EC 1.1.1.158, 1.3.1.98), encoded by CDA50529.1 or CDA48506.1.
- D-Glucosamine1-phosphate + Acetyl-CoA → N-Acetyl-D-glucosamine1-phosphate + CoA + H+ in the cytosol. Acetyl-CoA:D-glucosamine-1-phosphate N-acetyltransferase (EC 2.3.1.157), encoded by CDA48814.1 and CDA48814.1.
- UTP + N-Acetyl-D-glucosamine1-phosphate → PPi + UDP-N-acetylglucosamine in the cytosol. UTP:N-acetyl-alpha-D-glucosamine-1-phosphate uridylyltransferase (EC 2.7.7.23), encoded by CDA48814.1 and CDA48814.1.
- H2O + UDP-N-acetylglucosamine → N-Acetyl-D-mannosamine + UDP in the cytosol. UDP-N-acetyl-D-glucosamine 2-epimerase (EC 3.2.1.183, 5.1.3.14), encoded by CDA50018.1.
- UDP-N-acetylglucosamine ⇌ UDP-N-acetyl-D-mannosamine in the cytosol. UDP-N-acetyl-D-glucosamine 2-epimerase (EC 5.1.3.14), encoded by CDA50018.1.
- UDP-N-acetylglucosamine + Phosphoenolpyruvate → Phosphate + UDP-N-acetylglucosamine enolpyruvate in the cytosol. Phosphoenolpyruvate:UDP-N-acetyl-D-glucosamine 1-carboxyvinyl-transferase (EC 2.5.1.7), encoded by CDA48186.1.
- D-Glucosamine1-phosphate ⇌ D-Glucosamine phosphate in the cytosol. D-Glucosamine 1-phosphate 1,6-phosphomutase (EC 5.4.2.10), encoded by CDA46974.1.

Genes: CDA50018.1, CDA50529.1, CDA48506.1, CDA48186.1, CDA48814.1, CDA46974.1